One subsystem of AGORA2 Salmonella enterica subsp enterica serovar Agona str 58 E 08, a genome-scale metabolic model of Salmonella enterica subsp enterica serovar Agona str 58 E 08, version 2.01: 4 reactions and 7 genes.

1. Diphosphomevalonate Decarboxylase, Cytosol
   (R)-5-Diphosphomevalonate + ATP → ADP + CO2 + Isopentenyl diphosphate + phosphate  (cytosol)
   Genes: WP_000137618.1
   MetaNetX MNXR68753

2. Isopentenyl-Diphosphate D-Isomerase, EC 5.3.3.2
   Isopentenyl diphosphate ⇌ Dimethylallyl diphosphate  (cytosol)
   Genes: SA58_RS07620 or WP_000133992.1
   Rhea 23287; KEGG R01123; MetaNetX MNXR100796

3. (2E,6E)-farnesyl-diphosphate diphosphate-lyase(alpha-farnesene-forming)
   Farnesyl diphosphate ⇌ alpha-Farnesene + Diphosphate  (cytosol)
   Genes: WP_000918457.1 or SA58_RS09395

4. Mevalonate Kinase (ATP) Cytosol
   ATP + (R)-mevalonate → (R)-5-phosphonatomevalonate(3-) + ADP + H+  (cytosol)
   Genes: WP_001219283.1 or SA58_RS27345
   MetaNetX MNXR3507

Genes: WP_000137618.1, WP_000918457.1, SA58_RS09395, SA58_RS07620, WP_000133992.1, WP_001219283.1, SA58_RS27345

Subsystem: Squalene and cholesterol synthesis